D-Alanine metabolism in Blastomonas sp. CACIA14H2
Subsystem of 1419876.0 (lanl/friendlyNets), a genome-scale metabolic model of Blastomonas sp. CACIA14H2. It holds 3 reactions and 5 genes.
The model file names no subsystems; reactions are grouped by the subsystem or pathway that their identifiers have in BiGG, VMH, KEGG or MetaCyc, so a group may be only a fragment of its pathway.

1. alanine racemase (rxn00283_c0), EC 5.1.1.1
   L-Alanine <-> D-Alanine  (cytosol)
   Genes: ESZ86166.1 or ESZ85536.1 or ESZ88913.1

2. D-Alanine:2-oxoglutarate aminotransferase (rxn00849_c0), EC 2.6.1.21
   D-Alanine + 2-Oxoglutarate <-> D-Glutamate + Pyruvate  (cytosol)
   Genes: ESZ88695.1

3. D-AlanineD-Alanine ligase (ADP-forming) (rxn00851_c0), EC 6.3.2.4
   ATP + 2 D-Alanine -> ADP + Phosphate + H+ + Ala-Ala  (cytosol)
   Genes: ESZ87194.1